One carbon pool by folate in Firmicutes bacterium CAG:129_59_24
Subsystem of 1897028.0 (lanl/friendlyNets), a genome-scale metabolic model of Firmicutes bacterium CAG:129_59_24. It holds 9 reactions and 8 genes.
The model file names no subsystems; reactions are grouped by the subsystem or pathway that their identifiers have in BiGG, VMH, KEGG or MetaCyc, so a group may be only a fragment of its pathway.

reaction | equation | compartment | EC | gene rule | PMID
rxn00907_c0: 5,10-methylenetetrahydrofolate:NADP+ oxidoreductase | NADP + 5-10-Methylenetetrahydrofolate <=> 5-10-Methenyltetrahydrofolate + NADPH | cytosol | 1.5.1.5 | OLA26855.1 | -
rxn01211_c0: 5,10-Methenyltetrahydrofolate 5-hydrolase(decyclizing) | H2O + 5-10-Methenyltetrahydrofolate <=> H+ + 10-Formyltetrahydrofolate | cytosol | 3.5.4.9 | OLA26855.1 | -
rxn01654_c0: 5-Formiminotetrahydrofolate ammonia-lyase (cyclizing) | NH3 + 5-10-Methenyltetrahydrofolate => 5-Formiminotetrahydrofolate + 2 H+ | cytosol | 4.3.1.4 | OLA27458.1 or OLA28091.1 | -
rxn03005_c0: rxn03005 | N-Formyl-GAR + 2 H+ + Tetrahydrofolate <=> GAR + H2O + 5-10-Methenyltetrahydrofolate | cytosol | 2.1.2.2 | OLA26007.1 | -
rxn01652_c0: S-Aminomethyldihydrolipoylprotein:(6S)-tetrahydrofolate aminomethyltransferase (ammonia-forming) | H2O + 5-10-Methenyltetrahydrofolate <=> H+ + 5-Formyltetrahydrofolate | cytosol | 2.1.2.10 | OLA26637.1 | -
rxn01653_c0: 5-Formyltetrahydrofolate cyclo-ligase (ADP-forming) | 5-Formyltetrahydrofolate + ATP => ADP + Phosphate + 5-10-Methenyltetrahydrofolate | cytosol | 6.3.3.2 | OLA26854.1 | -
rxn00690_c0: Formate:tetrahydrofolate ligase (ADP-forming) | Formate + ATP + Tetrahydrofolate => ADP + Phosphate + 10-Formyltetrahydrofolate | cytosol | 6.3.4.3 | OLA27457.1 | -
rxn00686_c0: 5,6,7,8-Tetrahydrofolate:NADP+ oxidoreductase | NADP + Tetrahydrofolate <=> NADPH + H+ + Dihydrofolate | cytosol | 1.5.1.3 | OLA26259.1 | -
rxn01602_c0: Dihydrofolate:NADP+ oxidoreductase | Dihydrofolate + NADP <=> Folate + NADPH + H+ | cytosol | 1.5.1.3 | OLA26259.1 | -

Genes: OLA26855.1, OLA27458.1, OLA28091.1, OLA26854.1, OLA27457.1, OLA26007.1, OLA26637.1, OLA26259.1